One subsystem of 1776391.3 (emmamglass/ProbioticsAndWomensHealth), a genome-scale metabolic model of Romboutsia timonensis: 17 reactions and 19 genes.
The model file names no subsystems; reactions are grouped by the subsystem or pathway that their identifiers have in BiGG, VMH, KEGG or MetaCyc, so a group may be only a fragment of its pathway.
Gene identifiers with a prefix, such as roc:HF520_05080, appear to be sequence matches in KEGG and can belong to other species.

1. Phosphoglucomutase, EC 5.4.2.2, 5.4.2.7
   Ribose 1-phosphate <-> alpha-D-Ribose 5-phosphate  (cytosol)
   Genes: roc:HF520_05080 or salx:SALLE_v1c03860 or roc:HF520_09475

2. Transketolase, EC 2.2.1.1
   D-Xylulose5-phosphate + alpha-D-Ribose 5-phosphate <-> Sedoheptulose7-phosphate + Glyceraldehyde3-phosphate  (cytosol)
   Genes: roc:HF520_14360 or roc:HF520_14355

3. D-Fructose 6-phosphate:D-glyceraldehyde-3-phosphate glycolaldehyde transferase, EC 2.2.1.1
   D-Xylulose5-phosphate + D-Erythrose4-phosphate <-> 6-O-phosphonato-beta-D-fructofuranose + Glyceraldehyde3-phosphate  (cytosol)
   Genes: roc:HF520_14360 or roc:HF520_14355

4. Transaldolase, EC 2.2.1.2
   Glyceraldehyde3-phosphate + Sedoheptulose7-phosphate <-> D-fructose-6-phosphate + D-Erythrose4-phosphate  (cytosol)
   Genes: cdf:CD630_23290

5. 2-Dehydro-3-Deoxy-D-Gluconate-6-Phosphate D-Glyceraldehyde-3-Phosphate-Lyase, EC 4.1.2.-, 4.1.2.14
   2-Keto-3-deoxy-6-phosphogluconate <-> Pyruvate + Glyceraldehyde3-phosphate  (cytosol)
   Genes: roc:HF520_02570 or cpe:CPE0150

6. 2-Deoxy-D-Ribose-5-Phosphate Acetaldehyde-Lyase (D-Glyceraldehyde-3-Phosphate-Forming), EC 4.1.2.4
   deoxyribose-5-phosphate <-> Acetaldehyde + Glyceraldehyde3-phosphate  (cytosol)
   Genes: roc:HF520_10190

7. ATP:(R)-glycerate 2-phosphotransferase, EC 2.7.1.-, 2.7.1.165, 2.7.1.31
   Glycerate + ATP <-> 2-Phospho-D-glycerate + ADP + H+  (cytosol)
   Genes: caer:CSV91_07250

8. 2-Deoxy-D-ribose 1-phosphate 1,5-phosphomutase, EC 5.4.2.7
   deoxyribose-1-phosphate <-> deoxyribose-5-phosphate  (cytosol)
   Genes: roc:HF520_09475

9. Deoxyribokinase, EC 2.7.1.15
   ADP + H+ + deoxyribose-5-phosphate <-> Thyminose + ATP  (cytosol)
   Genes: roc:HF520_02000 or mbj:KQ51_01759

10. Gluconokinase, EC 2.7.1.12
   GLCN + ATP <-> ADP + H+ + 6-Phospho-D-gluconate  (cytosol)
   Genes: pstu:UIB01_10980

11. Phosphogluconate Dehydrogenase (Decarboxylating), EC 1.1.1.351, 1.1.1.44
   6-Phospho-D-gluconate + NADP <-> D-Ribulose5-phosphate + NADPH + CO2  (cytosol)
   Genes: snu:SPNA45_01674

12. Erythrose-4-Phosphate Epimerase, EC 5.1.3.1
   D-Ribulose5-phosphate <-> D-Xylulose5-phosphate  (cytosol)
   Genes: roc:HF520_09730

13. 5-phosphoribose isomerase, EC 5.3.1.6
   ribose-5-phosphate <-> D-Ribulose5-phosphate  (cytosol)
   Genes: roc:HF520_14265

14. 6-Phosphogluconolactonase, EC 3.1.1.31
   6-phospho-D-glucono-1-5-lactone + H2O <-> H+ + 6-Phospho-D-gluconate  (cytosol)
   Genes: scc:Spico_0154

15. ATP:2-dehydro-3-deoxy-D-gluconate 6-phosphotransferase, EC 2.7.1.45
   ATP + 2-keto-3-deoxygluconate <-> 2-Dehydro-3-deoxy-D-galactonate 6-phosphate + ADP + H+  (cytosol)
   Genes: roc:HF520_02575

16. Ribokinase, EC 2.7.1.15
   D-Ribose + ATP <-> ADP + H+ + ribose-5-phosphate  (cytosol)
   Genes: roc:HF520_02000 or mbj:KQ51_01759

17. 5-phosphoribose pyrophosphorylase, EC 2.7.6.1
   ATP + ribose-5-phosphate <-> AMP + H+ + PRPP  (cytosol)
   Genes: psor:RSJ16_01230

Genes: roc:HF520_14360, roc:HF520_14355, roc:HF520_05080, salx:SALLE_v1c03860, roc:HF520_09475, snu:SPNA45_01674, caer:CSV91_07250, roc:HF520_09730, cdf:CD630_23290, pstu:UIB01_10980, psor:RSJ16_01230, roc:HF520_02570, cpe:CPE0150, roc:HF520_14265, roc:HF520_10190, roc:HF520_02575, roc:HF520_02000, mbj:KQ51_01759, scc:Spico_0154

Subsystem: Pentose phosphate pathway